# Cardiolipin Biosynthesis CL(15:0/a-17:0/i-17:0/24:0) (SMP0663254)

Organism: Rattus norvegicus
Category: Metabolite Pathway / Metabolic
Propagated by homology from SMP0222741

## Description
Cardiolipin (CL) is an important component of the inner mitochondrial membrane where it constitutes about 20% of the total lipid composition. It is essential for the optimal function of numerous enzymes that are involved in mitochondrial energy metabolism (Wikipedia). Cardiolipin biosynthesis occurs mainly in the mitochondria, but there also exists an alternative synthesis route for CDP-diacylglycerol that takes place in the endoplasmic reticulum. This second route may supplement this pathway. All membrane-localized enzymes are coloured dark green in the image. First, dihydroxyacetone phosphate (or glycerone phosphate) from glycolysis is used by the cytosolic enzyme glycerol-3-phosphate dehydrogenase [NAD(+)] to synthesize sn-glycerol 3-phosphate. Second, the mitochondrial outer membrane enzyme glycerol-3-phosphate acyltransferase esterifies an acyl-group to the sn-1 position of sn-glycerol 3-phosphate to form 1-acyl-sn-glycerol 3-phosphate (lysophosphatidic acid or LPA). Third, the enzyme 1-acyl-sn-glycerol-3-phosphate acyltransferase converts LPA into phosphatidic acid (PA or 1,2-diacyl-sn-glycerol 3-phosphate) by esterifying an acyl-group to the sn-2 position of the glycerol backbone. PA is then transferred to the inner mitochondrial membrane to continue cardiolipin synthesis. Fourth, magnesium-dependent phosphatidate cytidylyltransferase catalyzes the conversion of PA into CDP-diacylglycerol. Fifth, CDP-diacylglycerol--glycerol-3-phosphate 3-phosphatidyltransferase synthesizes phosphatidylglycerophosphate (PGP). Sixth, phosphatidylglycerophosphatase and protein-tyrosine phosphatase dephosphorylates PGP to form phosphatidylglycerol (PG). Last, cardiolipin synthase catalyzes the synthesis of cardiolipin by transferring a phosphatidyl group from a second CDP-diacylglycerol to PG. It requires a divalent metal cation cofactor.

## References
PMID 15057822, PMID 22673903, PMID 15489334, PMID 15632090